Thiamine metabolism in Lactiplantibacillus plantarum
Subsystem of Lactobacillus plantarum strain 8 RA-3 (Tjmoutinho/Lactobacillus), a genome-scale metabolic model of Lactiplantibacillus plantarum. It holds 8 reactions and 7 genes.
The model file names no subsystems; reactions are grouped by the subsystem or pathway that their identifiers have in BiGG, VMH, KEGG or MetaCyc, so a group may be only a fragment of its pathway.

- ATP + Thiamin <=> AMP + TPP + H+ in the cytosol. ATP:thiamine diphosphotransferase (EC 2.7.6.2), encoded by 1590_._172_._peg_._2436.
- ATP + H+ + Thiamine phosphate <=> ADP + TPP in the cytosol. ATP:thiamin-phosphate phosphotransferase (EC 2.7.4.16), encoded by 1590_._172_._peg_._2333.
- H2O + Thiamin => H+ + Toxopyrimidine + 4-Methyl-5--2-hydroxyethyl-thiazole in the cytosol. Thiamin hydrolase (EC 3.5.99.2), encoded by 1590_._172_._peg_._591.
- ATP + Toxopyrimidine <=> ADP + H+ + 4-Amino-5-phosphomethyl-2-methylpyrimidine in the cytosol. ATP:4-amino-5-hydroxymethyl-2-methylpyrimidine 5-phosphotransferase (EC 2.7.1.49), encoded by 1590_._172_._peg_._492.
- ATP + H+ + 4-Amino-5-phosphomethyl-2-methylpyrimidine <=> ADP + 4-Amino-2-methyl-5-diphosphomethylpyrimidine in the cytosol. ATP:4-amino-2-methyl-5-phosphomethylpyrimidine phosphotransferase (EC 2.7.4.7), encoded by 1590_._172_._peg_._492.
- 4-Methyl-5--2-phosphoethyl-thiazole + 4-Amino-2-methyl-5-diphosphomethylpyrimidine <=> PPi + Thiamine phosphate in the cytosol. 2-methyl-4-amino-5-hydroxymethylpyrimidine-diphosphate:4-methyl-5-(2-phosphoethyl)-thiazole 2-methyl-4-aminopyridine-5-methenyltransferase (EC 2.5.1.3), encoded by 1590_._172_._peg_._493.
- ATP + 4-Methyl-5--2-hydroxyethyl-thiazole <=> ADP + H+ + 4-Methyl-5--2-phosphoethyl-thiazole in the cytosol. ATP:4-methyl-5-(2-hydroxyethyl)-thiazole 2-phosphotransferase (EC 2.7.1.50), encoded by 1590_._172_._peg_._491.
- Pyruvate + H+ + Glyceraldehyde3-phosphate => CO2 + 1-deoxy-D-xylulose5-phosphate in the cytosol. 1-Deoxy-D-xylulose-5-phosphate pyruvate-lyase (carboxylating) (EC 2.2.1.7), encoded by 1590_._172_._peg_._1124.